One subsystem of AGORA 1.03 Proteus penneri ATCC 35198, a genome-scale metabolic model of Proteus penneri ATCC 35198: 24 reactions and 24 genes.

- 2 ATP + L-glutamine + H2O + Bicarbonate => 2 ADP + Carbamoyl phosphate + L-glutamate(1-) + 2 H+ + phosphate in the cytosol. Carbamoyl-Phosphate Synthase (Glutamine-Hydrolysing) (EC 6.3.5.5), encoded by g.1703.peg.1829.
- L-aspartate(1-) + Carbamoyl phosphate => N-Carbamoyl-L-aspartate + H+ + phosphate in the cytosol. aspartate carbamoyltransferase (EC 2.1.3.2), encoded by g.1703.peg.1736 or g.1703.peg.1191.
- (S)-dihydroorotate + H2O <=> N-Carbamoyl-L-aspartate + H+ in the cytosol. Dihydroorotase (EC 3.5.2.3), encoded by g.1703.peg.1016 or g.1703.peg.1143.
- ATP + L-glutamine + H2O + UTP => ADP + CTP + L-glutamate(1-) + 2 H+ + phosphate in the cytosol. CTP Synthase (Glutamine) (EC 6.3.4.2), encoded by g.1703.peg.1829 or (g.1703.peg.484 or g.1703.peg.318).
- (S)-dihydroorotate + Ubiquinone-8 => Orotate + Ubiquinol-8 in the cytosol. dihydoorotic acid dehydrogenase (quinone8), encoded by g.1703.peg.3237.
- Orotate + 5-Phospho-alpha-D-ribose 1-diphosphate => Orotidine 5-phosphate + Diphosphate in the cytosol. Orotidine-5-phosphate pyrophosphate phosphoribosyltransferase, encoded by g.1703.peg.391 or (g.1703.peg.2496 or g.1703.peg.2924 or g.1703.peg.2380).
- H+ + Orotidine 5-phosphate => CO2 + UMP in the cytosol. Orotidine-5-Phosphate Decarboxylase (EC 4.1.1.23), encoded by g.1703.peg.3327.
- (S)-dihydroorotate + Menaquinone 8 => Menaquinol 8 + Orotate in the cytosol. dihydroorotic acid (menaquinone-8), encoded by g.1703.peg.3237.
- GTP + Thymidine => dTMP + GDP + H+ in the cytosol. thymidine kinase GTPThymidine, no gene assigned.
- ATP + Uridine => ADP + H+ + UMP in the cytosol. Uridine Kinase (ATP:Uridine) (EC 2.7.1.213, 2.7.1.48), encoded by g.1703.peg.3932.
- Cytidine + dCTP => CMP + dCDP + H+ in the cytosol. cytidine kinase (dCTP:Cytidine), encoded by g.1703.peg.3932.
- Cytidine + dUTP => CMP + dUDP + H+ in the cytosol. cytidine kinase (dUTP:Cytidine), encoded by g.1703.peg.3932.
- Cytidine + dATP => CMP + dADP + H+ in the cytosol. cytidine kinase (dATP:Cytidine), encoded by g.1703.peg.3932.
- Cytidine + dGTP => CMP + dGDP + H+ in the cytosol. cytidine kinase (dGTP:Cytidine), encoded by g.1703.peg.3932.
- Cytidine + dTTP => CMP + dTDP + H+ in the cytosol. cytidine kinase (dTTP:Cytidine), encoded by g.1703.peg.3932.
- GTP + Uridine => GDP + H+ + UMP in the cytosol. uridine kinase (GTP:Uridine) (EC 2.7.1.48), encoded by g.1703.peg.3932.
- ITP(3-) + Uridine => H+ + IDP(3-) + UMP in the cytosol. Urik3 (EC 2.7.1.48), encoded by g.1703.peg.3932.
- Uridine + UTP => H+ + UDP + UMP in the cytosol. uridine kinase (UTP:Uridine), encoded by g.1703.peg.3932.
- dCTP + Uridine => dCDP + H+ + UMP in the cytosol. uridine kinase (dCTP:Uridine), encoded by g.1703.peg.3932.
- dUTP + Uridine => dUDP + H+ + UMP in the cytosol. uridine kinase (dUTP:Uridine), encoded by g.1703.peg.3932.
- dATP + Uridine => dADP + H+ + UMP in the cytosol. uridine kinase (dATP:Uridine), encoded by g.1703.peg.3932.
- dGTP + Uridine => dGDP + H+ + UMP in the cytosol. uridine kinase (dGTP:Uridine), encoded by g.1703.peg.3932.
- dTTP + Uridine => dTDP + H+ + UMP in the cytosol. uridine kinase (dTTP:Uridine), encoded by g.1703.peg.3932.
- alpha-D-Ribose 5-phosphate + uracil <=> H2O + Pseudouridine 5-phosphate in the cytosol. yUMP synthetase, encoded by (g.1703.peg.1296 and g.1703.peg.3437) or ((g.1703.peg.3053 or g.1703.peg.3621) and (g.1703.peg.2981 or g.1703.peg.919) and g.1703.peg.287 and g.1703.peg.3655 and g.1703.peg.3305 and g.1703.peg.3214).

Genes: g.1703.peg.1736, g.1703.peg.1191, g.1703.peg.1829, g.1703.peg.484, g.1703.peg.318, g.1703.peg.3237, g.1703.peg.1016, g.1703.peg.1143, g.1703.peg.3327, g.1703.peg.391, g.1703.peg.2496, g.1703.peg.2924, g.1703.peg.2380, g.1703.peg.3932, g.1703.peg.1296, g.1703.peg.3437, g.1703.peg.3053, g.1703.peg.3621, g.1703.peg.2981, g.1703.peg.919, g.1703.peg.287, g.1703.peg.3655, g.1703.peg.3305, g.1703.peg.3214

Subsystem: Pyrimidine synthesis